A KEGG organism pathway
Organism: Klebsiella aerogenes EA1509E (Prokaryotes > Bacteria > Enterobacteria > Klebsiella)
The steps and any description are KEGG's general ones. This genome's genes are matched to them by orthology.

Reaction sequence 1:
(1) L-Methionine => S-Adenosyl-L-methionine. Orthophosphate + Diphosphate + S-Adenosyl-L-methionine <=> ATP + L-Methionine + H2O (R00177, EC 2.5.1.6). Catalysed by S-adenosylmethionine synthetase: CCG33363.
(2) S-Adenosyl-L-methionine => S-Adenosyl-L-homocysteine. S-Adenosyl-L-methionine + DNA cytosine <=> S-Adenosyl-L-homocysteine + 5-Methylcytosine in DNA (R04858, EC 2.1.1.37). Catalysed by DNA (cytosine-5)-methyltransferase 1: CCG28653, CCG28715, CCG29332, CCG33880.
(3) S-Adenosyl-L-homocysteine => L-Homocysteine. S-Adenosyl-L-homocysteine + H2O <=> Adenosine + L-Homocysteine (R00192, EC 3.13.2.1). Catalysed by adenosylhomocysteinase: CCG29215.
(4) L-Serine + L-Homocysteine => L-Cystathionine. L-Serine + L-Homocysteine <=> L-Cystathionine + H2O (R01290, EC 4.2.1.22). Catalysed by cystathionine beta-synthase: CCG30114.

Reaction sequence 2:
(1) Choline => Betaine aldehyde. Choline + Acceptor <=> Betaine aldehyde + Reduced acceptor (R01025, EC 1.1.99.1). Catalysed by choline dehydrogenase: CCG31269.
(2) Betaine aldehyde => Betaine. Betaine aldehyde + NAD+ + H2O <=> Betaine + NADH + 2 H+ (R02565, EC 1.2.1.8). Catalysed by betaine-aldehyde dehydrogenase: CCG31268. Alternatively: Betaine aldehyde + NADP+ + H2O <=> Betaine + NADPH + 2 H+ (R02566, EC 1.2.1.8). Catalysed by betaine-aldehyde dehydrogenase: CCG31268.

Reaction sequence 3 (genes listed for only part of it):
(1) Tetrahydrofolate <=> 5,10-Methylenetetrahydrofolate. 5,10-Methylenetetrahydrofolate + Glycine + H2O <=> Tetrahydrofolate + L-Serine (R00945, EC 2.1.2.1). Catalysed by glycine hydroxymethyltransferase: CCG33954.
(2) 5,10-Methylenetetrahydrofolate <=> 5,10-Methenyltetrahydrofolate. 5,10-Methylenetetrahydrofolate + NADP+ <=> 5,10-Methenyltetrahydrofolate + NADPH (R01220, EC 1.5.1.5). Catalysed by methylenetetrahydrofolate dehydrogenase (NADP+) / methenyltetrahydrofolate cyclohydrolase: CCG31346.
(3) 5,10-Methenyltetrahydrofolate <=> 10-Formyltetrahydrofolate. 5,10-Methenyltetrahydrofolate + H2O <=> 10-Formyltetrahydrofolate + H+ (R01655, EC 3.5.4.9). Catalysed by methylenetetrahydrofolate dehydrogenase (NADP+) / methenyltetrahydrofolate cyclohydrolase: CCG31346.
(4) 10-Formyltetrahydrofolate <=> Tetrahydrofolate. Reaction R00943. No gene is listed for this step.

Further reactions:
  L-Cystathionine => L-Cysteine. L-Cystathionine + H2O <=> L-Cysteine + Ammonia + 2-Oxobutanoate (R01001, EC 4.4.1.1). Catalysed by cystathionine gamma-lyase: CCG30115.
  5-Methyltetrahydrofolate <=> Tetrahydrofolate. 5-Methyltetrahydrofolate + L-Homocysteine <=> Tetrahydrofolate + L-Methionine (R00946, EC 2.1.1.13). Catalysed by 5-methyltetrahydrofolate--homocysteine methyltransferase: CCG32343.
  Tetrahydrofolate <=> 5,10-Methylenetetrahydrofolate. [Protein]-S8-aminomethyldihydrolipoyllysine + Tetrahydrofolate <=> Dihydrolipoylprotein + 5,10-Methylenetetrahydrofolate + Ammonia (R04125, EC 2.1.2.10). Catalysed by glycine cleavage system T protein (aminomethyltransferase): CCG33410.
  5,10-Methylenetetrahydrofolate <=> Dihydrofolate. dUMP + 5,10-Methylenetetrahydrofolate <=> Dihydrofolate + dTMP (R02101, EC 2.1.1.45). Catalysed by thymidylate synthase: CCG33563.
  Dihydrofolate <=> Tetrahydrofolate. Tetrahydrofolate + NAD+ <=> Dihydrofolate + NADH + H+ (R00936, EC 1.5.1.3). Catalysed by dihydrofolate reductase: CCG31784; dihydromonapterin reductase / dihydrofolate reductase: CCG30275; dihydrofolate reductase (trimethoprim resistance protein): CCG28764.
  Dihydrofolate <=> Tetrahydrofolate. Tetrahydrofolate + NADP+ <=> Dihydrofolate + NADPH + H+ (R00939, EC 1.5.1.3). Catalysed by dihydrofolate reductase: CCG31784; dihydromonapterin reductase / dihydrofolate reductase: CCG30275; dihydrofolate reductase (trimethoprim resistance protein): CCG28764.
  5,10-Methylenetetrahydrofolate => 5-Methyltetrahydrofolate. 5-Methyltetrahydrofolate + NAD+ <=> 5,10-Methylenetetrahydrofolate + NADH + H+ (R07168, EC 1.5.1.54). Catalysed by methylenetetrahydrofolate reductase (NADH): CCG32484.
  5,10-Methenyltetrahydrofolate => Folinic acid. Folinic acid <=> 5,10-Methenyltetrahydrofolate + H2O (R02300, EC 2.1.2.10). Catalysed by glycine cleavage system T protein (aminomethyltransferase): CCG33410.
  Folinic acid => 5,10-Methenyltetrahydrofolate. ATP + Folinic acid + H+ <=> ADP + Orthophosphate + 5,10-Methenyltetrahydrofolate (R02301, EC 6.3.3.2). Catalysed by 5-formyltetrahydrofolate cyclo-ligase: CCG33404.
  5,10-Methenyltetrahydrofolate => Tetrahydrofolate. 5'-Phosphoribosylglycinamide + 5,10-Methenyltetrahydrofolate + H2O <=> 5'-Phosphoribosyl-N-formylglycinamide + Tetrahydrofolate (R04326, EC 2.1.2.2). Catalysed by phosphoribosylglycinamide formyltransferase 1: CCG34053.
  10-Formyltetrahydrofolate => Tetrahydrofolate. 10-Formyltetrahydrofolate + H2O <=> Formate + Tetrahydrofolate (R00944, EC 3.5.1.10). Catalysed by formyltetrahydrofolate deformylase: CCG30536.
  10-Formyltetrahydrofolate <=> Tetrahydrofolate. 10-Formyltetrahydrofolate + 5'-Phosphoribosylglycinamide <=> Tetrahydrofolate + 5'-Phosphoribosyl-N-formylglycinamide (R04325, EC 2.1.2.2). Catalysed by phosphoribosylglycinamide formyltransferase 1: CCG34053.
  10-Formyltetrahydrofolate <=> Tetrahydrofolate. 10-Formyltetrahydrofolate + 1-(5'-Phosphoribosyl)-5-amino-4-imidazolecarboxamide <=> Tetrahydrofolate + 1-(5'-Phosphoribosyl)-5-formamido-4-imidazolecarboxamide (R04560, EC 2.1.2.3). Catalysed by phosphoribosylaminoimidazolecarboxamide formyltransferase / IMP cyclohydrolase: CCG32351.
  L-Homocysteine => L-Methionine. S-Methyl-L-methionine + L-Homocysteine <=> 2 L-Methionine (R11063, EC 2.1.1.10). Catalysed by homocysteine S-methyltransferase: CCG31585.
  Folate => Tetrahydrofolate. Tetrahydrofolate + 2 NAD+ <=> Folate + 2 NADH + 2 H+ (R00937, EC 1.5.1.3). Catalysed by dihydrofolate reductase: CCG31784; dihydrofolate reductase (trimethoprim resistance protein): CCG28764.
  Folate => Tetrahydrofolate. Tetrahydrofolate + 2 NADP+ <=> Folate + 2 NADPH + 2 H+ (R00940, EC 1.5.1.3). Catalysed by dihydrofolate reductase: CCG31784; dihydrofolate reductase (trimethoprim resistance protein): CCG28764.
  Folate <=> Dihydrofolate. Dihydrofolate + NAD+ <=> Folate + NADH + H+ (R02235, EC 1.5.1.3). Catalysed by dihydrofolate reductase: CCG31784; dihydrofolate reductase (trimethoprim resistance protein): CCG28764.
  Folate <=> Dihydrofolate. Dihydrofolate + NADP+ <=> Folate + NADPH + H+ (R02236, EC 1.5.1.3). Catalysed by dihydrofolate reductase: CCG31784; dihydrofolate reductase (trimethoprim resistance protein): CCG28764.

Other genes on the map:
  CCG33412: Glycine dehydrogenase [decarboxylating] (glycine cleavage system P protein) (EC 1.4.4.2) [K00281; EC 1.4.4.2]
  CCG31706: Glutathione reductase (EC 1.8.1.7) [K00382; EC 1.8.1.4]
  CCG33411: Glycine cleavage system H protein [K02437]

The pathway described above: One carbon pool by folate - Klebsiella aerogenes EA1509E
KEGG pathway ear00670
Class: Metabolism > Metabolism of cofactors and vitamins

Modules complete in this genome:
  Tetrahydrofolate biosynthesis, GTP => THF (M00126)
  Methionine degradation (M00035)
  Cysteine biosynthesis, homocysteine + serine => cysteine (M00338)
  Betaine biosynthesis, choline => betaine (M00555)
  Glycine cleavage system (M00621)
